One subsystem of AGORA2 Bacillus cereus BAG1O 3, a genome-scale metabolic model of Bacillus cereus BAG1O 3, version 2.01: 15 reactions and 30 genes.

1. ATP:erythritol 4-phosphotransferase
   ATP + Erythritol <-> ADP + D-Erythritol 4-phosphate  (cytosol)
   Genes: WP_000760007.1 or ICA_RS18975

2. D-Fructose 1-Phosphate D-Glyceraldehyde-3-Phosphate-Lyase, EC 4.1.2.13
   D-Fructose 1-phosphate <-> Dihydroxyacetone phosphate + D-Glyceraldehyde  (cytosol)
   Genes: ICA_RS21350

3. Triokinase, EC 2.7.1.28
   ATP + D-Glyceraldehyde -> ADP + Glyceraldehyde 3-phosphate + H+  (cytosol)
   Genes: ICA_RS13495 or ICA_RS17475 or ICA_RS10535 or ICA_RS24110 or ICA_RS28235 or WP_016513347.1 or ICA_RS13120 or ICA_RS23430

4. Fructose-2, 6-Bisphosphate 2-Phosphatase, EC 3.1.3.46
   beta-D-fructofuranose 2,6-bisphosphate(4-) + H2O -> D-Fructose 6-phosphate + phosphate  (cytosol)
   Genes: ICA_RS08725 or ICA_RS03905

5. ADP:D-fructose-6-phosphate 1-phosphotransferase
   ADP + D-Fructose 6-phosphate <-> AMP + D-Fructose 1,6-bisphosphate + H+  (cytosol)
   Genes: ICA_RS26900 or WP_001132865.1

6. ITP:D-fructose-6-phosphate 1-phosphotransferase
   D-Fructose 6-phosphate + ITP(3-) <-> D-Fructose 1,6-bisphosphate + H+ + IDP(3-)  (cytosol)
   Genes: ICA_RS22190 or WP_000148218.1 or ICA_RS22185

7. Mannose-6-Phosphate Isomerase, EC 5.3.1.8
   D-Mannose 6-phosphate <-> D-Fructose 6-phosphate  (cytosol)
   Genes: ICA_RS09345 or ICA_RS24810 or ICA_RS08205

8. UTP:D-Fructose-6-Phosphate 1-Phosphotransferase
   D-Fructose 6-phosphate + UTP -> D-Fructose 1,6-bisphosphate + H+ + UDP  (cytosol)
   Genes: ICA_RS22185 or WP_000148218.1 or ICA_RS22190

9. Fucokinase, EC 2.7.1.52
   ATP + L-fucose -> ADP + L-Fucose 1-phosphate + H+  (cytosol)
   Genes: ICA_RS05990 or WP_016512431.1

10. mannose-1-phosphate guanylyltransferase, EC 2.7.7.13
   GTP + H+ + D-Mannose 1-phosphate -> GDP-alpha-D-mannose(2-) + Diphosphate  (cytosol)
   Genes: ICA_RS03085 or ICA_RS03085

11. Phosphomannomutase, EC 5.4.2.8
   D-Mannose 1-phosphate <-> D-Mannose 6-phosphate  (cytosol)
   Genes: ICA_RS03085

12. salicylaldehyde:NAD+ oxidoreductase
   H2O + NAD+ + Salicylaldehyde <-> 2 H+ + NADH + Salicylic acid, o-Hydroxybenzoic acid  (cytosol)
   Genes: ICA_RS05575 or WP_000414846.1 or WP_000591711.1 or ICA_RS12505

13. xylose isomerase, EC 5.3.1.5
   D-glucose <-> D-Fructose  (cytosol)
   Genes: ICA_RS19240 or WP_000103664.1

14. Hexokinase (D-Fructose:ATP), EC 2.7.1.1, 2.7.1.4
   ATP + D-Fructose -> ADP + D-Fructose 6-phosphate + H+  (cytosol)

15. UTP:D-Tagatose 6-phosphate 1-phosphotransferase
   D-Tagatose 6-phosphate + UTP <-> H+ + D-Tagatose 1,6-biphosphate + UDP  (cytosol)
   Genes: ICA_RS22185 or WP_000148218.1 or ICA_RS22190

Genes: ICA_RS26900, WP_001132865.1, WP_000760007.1, ICA_RS18975, ICA_RS21350, ICA_RS08725, ICA_RS03905, ICA_RS05990, WP_016512431.1, ICA_RS22190, WP_000148218.1, ICA_RS22185, ICA_RS03085, ICA_RS09345, ICA_RS24810, ICA_RS08205, ICA_RS05575, WP_000414846.1, WP_000591711.1, ICA_RS12505, ICA_RS13495, ICA_RS17475, ICA_RS10535, ICA_RS24110, ICA_RS28235, WP_016513347.1, ICA_RS13120, ICA_RS23430, ICA_RS19240, WP_000103664.1

Subsystem: Fructose and mannose metabolism